One subsystem of Path2Models BMID000000141874, a genome-scale metabolic model of Sphaerobacter thermophilus (strain DSM 20745 / S 6022): 11 reactions and 14 genes.
The model assigns no subsystems; reactions are grouped by the KEGG pathway of their KEGG reaction, so a group may be only a fragment of its pathway. Arrows are two-way because the pipeline did not curate directions.

- H2O + 4-ammoniobutanal + NAD(+) <=> 2 H(+) + NADH(2-) + 4-aminobutanoate in the intracellular. 4-aminobutanal:NAD+ 1-oxidoreductase (EC 1.2.1.-, 1.2.1.19, 1.2.1.3), encoded by Sthe_0805 or Sthe_2909. KEGG R02549.
- H2O + 3-ammoniopropanal + NAD(+) <=> 2 H(+) + NADH(2-) + beta-alanine zwitterion in the intracellular. 3-aminopropanal:NAD+ oxidoreductase (EC 1.2.1.-, 1.2.1.19, 1.2.1.3, 1.2.1.5, 1.2.1.8), encoded by Sthe_0805 or Sthe_2909. KEGG R00904.
- 3-oxopropanoate + L-glutamate <=> beta-alanine zwitterion + 2-oxoglutarate in the intracellular. beta-alanine:2-oxoglutarate aminotransferase (EC 2.6.1.19, 2.6.1.55), encoded by Sthe_1665 or Sthe_1639 or Sthe_2873. KEGG R00908.
- H(+) + diphosphate(3-) + AMP + (R)-pantothenate <=> beta-alanine zwitterion + ATP + (R)-pantoate in the intracellular. (R)-Pantoate:beta-alanine ligase (AMP-forming) (EC 6.3.2.1), encoded by Sthe_0699 or MetaCyc_GHJN_708_MONOMER. KEGG R02473.
- 3-oxopropanoate + L-alanine zwitterion <=> beta-alanine zwitterion + pyruvate in the intracellular. L-Alanine:3-oxopropanoate aminotransferase (EC 2.6.1.18), encoded by Sthe_1639 or Sthe_1665 or Sthe_2873. KEGG R00907.
- 2 H(+) + H2O + N-carbamoyl-beta-alaninate <=> CO(2) + beta-alanine zwitterion + NH4(+) in the intracellular. N-Carbamoyl-beta-alanine amidohydrolase (EC 3.5.1.6), no gene assigned. KEGG R00905.
- H2O + propane-1,3-diamine + dioxygen <=> NH4(+) + hydrogen peroxide + 3-ammoniopropanal in the intracellular. primary-amine oxidase (EC 1.4.3.21, 1.4.3.22, 1.4.3.6), encoded by Sthe_2982. KEGG R03139.
- H2O + acryloyl-CoA(4-) <=> 3-hydroxypropanoyl-CoA(4-) in the intracellular. 3-Hydroxypropionyl-CoA hydro-lyase (EC 4.2.1.116, 4.2.1.17), encoded by Sthe_2576 or MetaCyc_GHJN_839_MONOMER. KEGG R03045.
- H(+) + uracil + NADPH <=> NADP(+) + 5,6-dihydrouracil in the intracellular. 5,6-Dihydrouracil:NADP+ oxidoreductase (EC 1.3.1.1, 1.3.1.2), no gene assigned. KEGG R00978.
- H2O + 5,6-dihydrouracil <=> H(+) + N-carbamoyl-beta-alaninate in the intracellular. 5,6-Dihydrouracil amidohydrolase (EC 3.5.2.2), encoded by Sthe_2929 or MetaCyc_GHJN_2990_MONOMER or MetaCyc_GHJN_1428_MONOMER. KEGG R02269.
- H(+) + 5'-S-methyl-5'-thioadenosine + spermine(4+) <=> spermidine(3+) + S-adenosylmethioninaminium in the intracellular. S-adenosylmethioninamine:spermidine 3-aminopropyltransferase (EC 2.5.1.16, 2.5.1.22), encoded by MetaCyc_GHJN_1209_MONOMER. KEGG R02869.

Subsystem: beta-Alanine metabolism